# Arginine and proline metabolism - Arsenophonus apicola aApi_AU
KEGG pathway aapc00330
Organism: Arsenophonus apicola aApi_AU (Prokaryotes > Bacteria > Enterobacteria > Arsenophonus)
Genes are placed on KEGG's reference pathway by orthology. The organism may not use every step.
Only part of this genome's gene assignments is listed here.
Class: Metabolism > Amino acid metabolism

## Polyamine biosynthesis, arginine => agmatine => putrescine => spermidine (module M00133, complete in this genome)
(1) L-Arginine => Agmatine. L-Arginine <=> Agmatine + CO2 (R00566, EC 4.1.1.19). Catalysed by arginine decarboxylase: speA (QG404_04835).
(2) Agmatine => Putrescine. Agmatine + H2O <=> Putrescine + Urea (R01157, EC 3.5.3.11). Catalysed by agmatinase: speB (QG404_04840).
(3) New starting compound: S-Adenosyl-L-methionine => S-Adenosylmethioninamine. S-Adenosyl-L-methionine + H+ <=> S-Adenosylmethioninamine + CO2 (R00178, EC 4.1.1.50). Catalysed by S-adenosylmethionine decarboxylase: speD (QG404_11865).
(4) S-Adenosylmethioninamine + Putrescine => Spermidine. S-Adenosylmethioninamine + Putrescine <=> 5'-Methylthioadenosine + Spermidine (R01920, EC 2.5.1.16). Catalysed by spermidine synthase: speE (QG404_11860).

## Proline biosynthesis, glutamate => proline (module M00015, partly present)
(1) L-Glutamate => L-Glutamyl 5-phosphate. ATP + L-Glutamate <=> ADP + L-Glutamyl 5-phosphate (R00239, EC 2.7.2.11). Catalysed by glutamate 5-kinase: proB (QG404_11155).
(2) L-Glutamyl 5-phosphate => L-Glutamate 5-semialdehyde. L-Glutamate 5-semialdehyde + Orthophosphate + NADP+ <=> L-Glutamyl 5-phosphate + NADPH + H+ (R03313, EC 1.2.1.41). Catalysed by glutamate-5-semialdehyde dehydrogenase: proA (QG404_11150).
(3) L-Glutamate 5-semialdehyde <=> (S)-1-Pyrroline-5-carboxylate. L-Glutamate 5-semialdehyde <=> (S)-1-Pyrroline-5-carboxylate + H2O (R03314). Non-enzymatic.
(4) (S)-1-Pyrroline-5-carboxylate <=> L-Proline. Reaction R01251.

## Further reactions
- L-Ornithine => Putrescine. L-Ornithine <=> Putrescine + CO2 (R00670, EC 4.1.1.17). Catalysed by ornithine decarboxylase: speF (QG404_11940).
- Agmatine => N-Carbamoylputrescine. Agmatine + H2O <=> N-Carbamoylputrescine + Ammonia (R01416, EC 3.5.3.12). Catalysed by agmatine deiminase: QG404_12310.
- Putrescine => N-Acetylputrescine. Acetyl-CoA + Putrescine <=> CoA + N-Acetylputrescine (R01154, EC 2.3.1.57). Catalysed by diamine N-acetyltransferase: speG (QG404_07675).
- L-erythro-4-Hydroxyglutamate => (4R)-4-Hydroxy-2-oxoglutarate. L-erythro-4-Hydroxyglutamate + 2-Oxoglutarate <=> (4R)-4-Hydroxy-2-oxoglutarate + L-Glutamate (R05052, EC 2.6.1.1). Catalysed by aspartate aminotransferase: QG404_10170.

## Modules complete in this genome
- Polyamine biosynthesis, arginine => agmatine => putrescine => spermidine (M00133)
